filtered-Reactions.tbl (DriesClose/Validation-PaRMMoSaHN): L-methionine degradation III
Organism: an organism or community that the file does not name
18 reactions and 8 genes.

- Pyruvate + H+ + TPP -> CO2 + 2-Hydroxyethyl-ThPP in the cytosol. pyruvate:thiamin diphosphate acetaldehydetransferase (decarboxylating) (EC 2.2.1.6, 4.1.3.18), encoded by OCPOBL_03995 or OCPOBL_27655. KEGG R00014; MetaNetX MNXR102428.
- NAD + Ethanol <-> H+ + NADH + Acetaldehyde in the cytosol. Ethanol:NAD+ oxidoreductase (EC 1.1.1.1), encoded by OCPOBL_06535 or OCPOBL_08295 or OCPOBL_15640. KEGG R00754; MetaNetX MNXR95725.
- NAD + Glycerol <-> H+ + NADH + D-Glyceraldehyde in the cytosol. Glycerol:NAD+ oxidoreductase (EC 1.1.1.1), encoded by OCPOBL_02805 or OCPOBL_03470 or OCPOBL_06535 or OCPOBL_08295 or OCPOBL_15640. KEGG R01036; MetaNetX MNXR95709.
- NAD + Retinol <-> H+ + NADH + Retinal in the cytosol. Retinol:NAD+ oxidoreductase (EC 1.1.1.1), encoded by OCPOBL_06535 or OCPOBL_08295 or OCPOBL_15640. KEGG R02124; MetaNetX MNXR103439.
- H+ + NADH + Propanal <-> NAD + Optal in the cytosol. Propane-1,3-diol:NAD+ 1-oxidoreductase (EC 1.1.1.1), encoded by OCPOBL_06535 or OCPOBL_08295 or OCPOBL_10960 or OCPOBL_15640. KEGG R02377; MetaNetX MNXR95727.
- NAD + 2-phenylethanol <-> H+ + NADH + alpha-Tolualdehyde in the cytosol. Phenylethylalcohol:NAD+ oxidoreductase (EC 1.1.1.1), encoded by OCPOBL_06535 or OCPOBL_08295 or OCPOBL_15640. KEGG R02611; MetaNetX MNXR95722.
- NAD + Tyrosol <-> H+ + NADH + 4-Hydroxyphenylacetaldehyde in the cytosol. 4-Hydroxyphenylethanol:NAD+ oxidoreductase (EC 1.1.1.1), encoded by OCPOBL_06535 or OCPOBL_08295 or OCPOBL_15640. KEGG R04304; MetaNetX MNXR108795.
- NAD + 5beta-Cholestane-3alpha,7alpha,26-triol <-> H+ + NADH + 3alpha,7alpha-Dihydroxy-5beta-cholestan-26-al in the cytosol. rxn03282 (EC 1.1.1.1), encoded by OCPOBL_06535 or OCPOBL_08295 or OCPOBL_15640. KEGG R04805; MetaNetX MNXR109129.
- NAD + 3,4-Dihydroxyphenylethyleneglycol <-> H+ + NADH + 3,4-Dihydroxymandelaldehyde in the cytosol. 3,4-Dihydroxyphenylethyleneglycol:NAD+ oxidoreductase (EC 1.1.1.1), encoded by OCPOBL_06535 or OCPOBL_08295 or OCPOBL_15640. KEGG R04880; MetaNetX MNXR94833.
- NAD + Isoamyl alcohol <-> H+ + NADH + 3-Methylbutanal in the cytosol. 3-Methylbutanol:NAD(P) oxidoreductase (EC 1.1.1.1), encoded by OCPOBL_06535 or OCPOBL_08295 or OCPOBL_15640. MetaNetX MNXR95720.
- NAD + 1-Naphthalenemethanol <-> H+ + NADH + 1-Naphthaldehyde in the cytosol. 1-hydroxymethylnaphthalene:NAD+ oxidoreductase (EC 1.1.1.1), encoded by OCPOBL_06535 or OCPOBL_08295 or OCPOBL_15640. KEGG R06917; MetaNetX MNXR110642.
- NAD + (2-Naphthyl)methanol <-> H+ + NADH + 2-Naphthaldehyde in the cytosol. (2-naphthyl)methanol:NAD+ oxidoreductase (EC 1.1.1.1), encoded by OCPOBL_06535 or OCPOBL_08295 or OCPOBL_15640. KEGG R06927; MetaNetX MNXR110652.
- H+ + NADH + Chloral hydrate -> H2O + NAD + Trichloroethanol in the cytosol. Trichloroethanol:NAD+ oxidoreductase (EC 1.1.1.1), encoded by OCPOBL_06535 or OCPOBL_08295 or OCPOBL_15640. KEGG R07105; MetaNetX MNXR110813.
- H+ + NADH + Aldophosphamide <-> NAD + Alcophosphamide in the cytosol. alcophosphamide:NAD+ oxidoreductase (EC 1.1.1.1), encoded by OCPOBL_06535 or OCPOBL_08295 or OCPOBL_15640. KEGG R08281; MetaNetX MNXR111836.
- NAD + 2-Phenyl-1,3-propanediol monocarbamate <-> H+ + NADH + 3-Carbamoyl-2-phenylpropionaldehyde in the cytosol. 2-phenyl-1,3-propanediol monocarbamate:NAD+ oxidoreductase (EC 1.1.1.1), encoded by OCPOBL_06535 or OCPOBL_08295 or OCPOBL_15640. KEGG R08306; MetaNetX MNXR111858.
- NAD + 4-Hydroxy-5-phenyltetrahydro-1,3-oxazin-2-one <-> H+ + NADH + 5-Phenyl-1,3-oxazinane-2,4-dione in the cytosol. 4-hydroxy-5-phenyltetrahydro-1,3-oxazin-2-one:NAD+ oxidoreductase (EC 1.1.1.1), encoded by OCPOBL_06535 or OCPOBL_08295 or OCPOBL_15640. KEGG R08310; MetaNetX MNXR111862.
- NAD + trans-3-Chloro-2-propene-1-ol <-> H+ + NADH + 3-Chloroallyl aldehyde in the cytosol. trans-3-Chloro-2-propene-1-ol:NAD+ oxidoreductase (EC 1.1.1.1), encoded by OCPOBL_06535 or OCPOBL_08295 or OCPOBL_15640. KEGG R05233; MetaNetX MNXR109409.
- NAD + cis-3-Chloro-2-propene-1-ol <-> H+ + NADH + cis-3-Chloroallyl aldehyde in the cytosol. cis-3-Chloro-2-propene-1-ol:NAD+ oxidoreductase (EC 1.1.1.1), encoded by OCPOBL_06535 or OCPOBL_08295 or OCPOBL_15640. KEGG R05234; MetaNetX MNXR109410.

Genes: OCPOBL_03995, OCPOBL_27655, OCPOBL_06535, OCPOBL_08295, OCPOBL_15640, OCPOBL_02805, OCPOBL_03470, OCPOBL_10960